Cholesterol metabolism in Streptococcus pneumoniae GA47562
Subsystem of AGORA2 Streptococcus pneumoniae GA47562, a genome-scale metabolic model of Streptococcus pneumoniae GA47562, version 2.01. It holds 3 reactions and 2 genes.

reaction | equation | compartment | EC | gene rule | PMID
Dimethylallyltranstransferase | Dimethylallyl diphosphate + Isopentenyl diphosphate -> Geranyl diphosphate + Diphosphate | cytosol | 2.5.1.1 | unknown gene and CN18_RS07055 and unknown genes | -
Geranyltranstransferase | Geranyl diphosphate + Isopentenyl diphosphate -> Farnesyl diphosphate + Diphosphate | cytosol | 2.5.1.10 | unknown genes and CN18_RS07055 and unknown gene | -
Farnesyltranstransferase (Trans, Trans, Cis-Geranylgeranyl Diphosphate-Generating) | Farnesyl diphosphate + Isopentenyl diphosphate -> Diphosphate + trans,trans,cis-Geranylgeranyl diphosphate | cytosol | 2.5.1.- | CN18_RS04315 | -